Histidine metabolism in an organism or community that the file does not name
Subsystem of SRR9220193.asm1 (Gibbons-Lab/2021_microbiome_course_data), a genome-scale metabolic model of an organism or community that the file does not name. It holds 11 reactions and 3 genes.
The model file names no subsystems; reactions are grouped by the subsystem or pathway that their identifiers have in BiGG, VMH, KEGG or MetaCyc, so a group may be only a fragment of its pathway.

1. Phosphoribosylpyrophosphate synthetase, EC 2.7.6.1
   ATP + Alpha-D-Ribose 5-phosphate <=> AMP + H+ + 5-Phospho-alpha-D-ribose 1-diphosphate  (cytosol)
   Genes: k141_106_58 or k141_75_21
   MetaNetX MNXR103215

2. ATP phosphoribosyltransferase, EC 2.4.2.17
   ATP + 5-Phospho-alpha-D-ribose 1-diphosphate => Diphosphate + 1-(5-Phosphoribosyl)-ATP  (cytosol)
   Rhea 18473, 18474; KEGG R01071; MetaNetX MNXR96132

3. Phosphoribosyl-ATP pyrophosphatase, EC 3.6.1.31
   H2O + 1-(5-Phosphoribosyl)-ATP => H+ + Diphosphate + 1-(5-Phosphoribosyl)-AMP  (cytosol)
   Rhea 22828, 22829; KEGG R04035; MetaNetX MNXR103155

4. Histidinol-phosphatase, EC 3.1.3.15
   H2O + L-Histidinol phosphate => L-Histidinol + Phosphate  (cytosol)
   Rhea 14465, 14466; KEGG R03013; MetaNetX MNXR100642

5. Histidinol dehydrogenase, cytosol, EC 1.1.1.23
   H2O + L-Histidinol + 2 NAD+ => 3 H+ + L-Histidine + 2 NADH  (cytosol)
   Rhea 20641, 20642; KEGG R01158; MetaNetX MNXR100587

6. Histidase r, EC 4.3.1.3
   L-Histidine => Ammonium + Urocanate  (cytosol)
   Rhea 21232, 21233; KEGG R01168; MetaNetX MNXR100639

7. Urocanase, EC 4.2.1.49
   H2O + Urocanate => 4-Imidazolone-5-propanoate  (cytosol)
   Rhea 13101, 13102; KEGG R02914; MetaNetX MNXR105150

8. Imidazolonepropionase, EC 3.5.2.7
   4-Imidazolone-5-propanoate + H2O => N-Formimidoyl-L-glutamate  (cytosol)
   Genes: k141_112_23
   Rhea 23660, 23661; KEGG R02288; MetaNetX MNXR100896

9. Formimidoylglutamase, EC 3.5.3.8
   N-Formimidoyl-L-glutamate + H2O => Formamide + L-Glutamate  (cytosol)
   Rhea 22492, 22493; KEGG R02285; MetaNetX MNXR99593

10. Imidazoleglycerol-phosphate dehydratase, EC 4.2.1.19
   D-erythro-1-(Imidazol-4-yl)glycerol 3-phosphate => H2O + 3-(Imidazol-4-yl)-2-oxopropyl phosphate  (cytosol)
   Rhea 11040, 11041; KEGG R03457; MetaNetX MNXR100813

11. 1-(5-phosphoribosyl)-5-[(5-phosphoribosylamino)methylideneamino)imidazole-4-carboxamide isomerase, EC 5.3.1.16
   1-(5-Phosphoribosyl)-5-[(5-phosphoribosylamino)methylideneamino]imidazole-4-carboxamide <=> 5-[(5-phospho-1-deoxyribulos-1-ylamino)methylideneamino]-1-(5-phosphoribosyl)imidazole-4-carboxamide  (cytosol)
   Rhea 15469, 15470; KEGG R04640; MetaNetX MNXR103169